1261062.4 (emmamglass/bacterialvaginosis_interactions): Lysine biosynthesis
Organism: Gardnerella pickettii JCP8017A
3 reactions and 6 genes.
The model file names no subsystems; reactions are grouped by the subsystem or pathway that their identifiers have in BiGG, VMH, KEGG or MetaCyc, so a group may be only a fragment of its pathway.
The model names genes by KEGG entries, such as pacd:EGX94_09825. These are probably homologs, not this organism's own genes.

reaction | equation | compartment | EC | gene rule | PMID
Udp-N-Acetylmuramoyl-L-Alanyl-D-Glutamate:(L)-Meso-2,6-Diaminoheptanedioate Gamma-Ligase (Adp-Forming) | meso-2,6-Diaminopimelate + UDP-N-acetylmuramoyl-L-alanyl-D-glutamate + ATP → UDP-N-acetylmuramoyl-L-alanyl-D-gamma-glutamyl-meso-2-6-diaminopimelate + ADP + Phosphate + H+ | cytosol | 6.3.2.13 | pacd:EGX94_09825 or smur:BWP33_05770 or blo:BL1356 | -
UDP-N-acetylmuramoyl-L-alanyl-D-glutamyl-meso-2,6-diaminopimeloyl-D-alanyl-D-alanine synthetase | Ala-Ala + ATP + UDP-N-acetylmuramoyl-L-alanyl-D-gamma-glutamyl-meso-2-6-diaminopimelate ⇌ UDP-N-acetylmuramoyl-L-alanyl-D-glutamyl-6-carboxy-L-lysyl-D-alanyl- D-alanine + ADP + Phosphate + H+ | cytosol | 6.3.2.10, 6.3.2.15 | slac:SKTS_14590 or gvh:HMPREF9231_1087 | -
N-Succinyl-LL-2,6-diaminoheptanedioate amidohydrolase | N-Succinyl-L-2,6-diaminopimelate + H2O ⇌ LL-2,6-Diaminopimelate + Succinate | cytosol | 3.5.1.18 | sgo:SGO_0459 | -

Genes: pacd:EGX94_09825, smur:BWP33_05770, blo:BL1356, slac:SKTS_14590, gvh:HMPREF9231_1087, sgo:SGO_0459